Folate biosynthesis in an organism or community that the file does not name
Subsystem of JX_bin_27_pep (JianfengLiu1/Biohydrogen_GEMs_iMeta), a genome-scale metabolic model of an organism or community that the file does not name. It holds 4 reactions and 1 gene.
The model file names no subsystems; reactions are grouped by the subsystem or pathway that their identifiers have in BiGG, VMH, KEGG or MetaCyc, so a group may be only a fragment of its pathway.

reaction | equation | compartment | EC | gene rule | PMID
DACL | 4-aminobenzoate-glutamate + H2O + H+ ⇌ 4-Aminobenzoate + D-Glutamate | cytosol | - | JX_bin_27_GM000685 | -
DHPS: Dihydropteroate synthase | 2 Amino 4 hydroxy 6 hydroxymethyl 7 8 dihydropteridine + 4-Aminobenzoate → Dihydropteroate + H2O | cytosol | - | - | -
PABB | Chorismate + Ammonium → 4-amino-4-deoxychorismate + H2O | cytosol | 2.6.1.85 | - | -
THFOR2: 5,6,7,8-Tetrahydrofolate:NADP+ oxidoreductase | Folate + 2 H+ + 2 NADPH → 2 NADP+ + 5,6,7,8-Tetrahydrofolate | cytosol | 1.5.1.3 | - | -